One subsystem of GCA_013009555.1 (dienerlab/2026_strain_course), a genome-scale metabolic model of an organism or community that the file does not name: 14 reactions and 9 genes.

- H+ + NADH + Menaquinone 7 => NAD + mql7 in the cytosol. quinone reductase (EC 7.1.1.2), encoded by CP046176_1_4091.
- H+ + NADH + Q => NAD + QH2 in the cytosol. NADH:ubiquinone oxidoreductase (EC 7.1.1.2), encoded by (CP046176_1_2242 and CP046176_1_2243 and CP046176_1_2245 and CP046176_1_2246 and CP046176_1_2247 and CP046176_1_467 and CP046176_1_471 and CP046176_1_472) or CP046176_1_4091.
- 5 H+ [cytosol] + NADH [cytosol] + Ubiquinone-8 [cytosol] <=> NAD [cytosol] + 4 H+ [extracellular space] + Ubiquinol-8 [cytosol]. NADH dehydrogenase (ubiquinone-8 & 3 protons) (periplasm) (EC 7.1.1.2), encoded by CP046176_1_4091.
- H+ + NADH + Ubiquinone-8 => NAD + Ubiquinol-8 in the cytosol. dihydronicotinamide adenine dinucleotide-coenzyme Q reductase (EC 7.1.1.2), encoded by CP046176_1_4091.
- H+ + NADH + Ubiquinone-6 => NAD + Ubiquinol-6 in the cytosol. Complex I dehydrogenase (EC 7.1.1.2), encoded by CP046176_1_4091.
- 5 H+ [cytosol] + NADH [cytosol] + Menaquinone 7 [cytosol] => NAD [cytosol] + 4 H+ [extracellular space] + mql7 [cytosol]. NADH dehydrogenase (menaquinone-7 & 4 protons) (EC 7.1.1.2), encoded by CP046176_1_4091.
- H+ + NADH + methylmenaquinone 7 => NAD + methymenaquinol 7 in the cytosol. NADH dehydrogenase (methylmenaquinone7 & no proton) (EC 7.1.1.2), encoded by CP046176_1_4091.
- 5 H+ [cytosol] + NADH [cytosol] + methylmenaquinone 7 [cytosol] <=> NAD [cytosol] + 4 H+ [extracellular space] + methymenaquinol 7 [cytosol]. NADH dehydrogenase (methylmenaquinone-7 & 4 protons) (EC 7.1.1.2), encoded by CP046176_1_4091.
- H+ + NADH + Menaquinone 8 => NAD + Menaquinol 8 in the cytosol. NADH dehydrogenase (menaquinone-8 & 0 protons) (EC 7.1.1.2), encoded by CP046176_1_4091.
- NAD [cytosol] + 3 H+ [extracellular space] + Menaquinol 8 [cytosol] => 4 H+ [cytosol] + NADH [cytosol] + Menaquinone 8 [cytosol]. NADH dehydrogenase (menaquinone-8 & 3 protons) (periplasm) (EC 7.1.1.2), encoded by CP046176_1_4091.
- 3 H+ [cytosol] + NADH [cytosol] + Menaquinone 8 [cytosol] => NAD [cytosol] + 2 H+ [extracellular space] + Menaquinol 8 [cytosol]. NADH dehydrogenase (menaquinone-8 & 2 protons) (EC 7.1.1.2), encoded by CP046176_1_4091.
- NAD [cytosol] + 3 H+ [extracellular space] + 2-Demethylmenaquinol 8 [cytosol] => 4 H+ [cytosol] + NADH [cytosol] + 2-Demethylmenaquinone 8 [cytosol]. NADH dehydrogenase (demethylmenaquinone-8 & 3 protons) (periplasm) (EC 7.1.1.2), encoded by CP046176_1_4091.
- H+ + NADH + 2-Demethylmenaquinone 8 => NAD + 2-Demethylmenaquinol 8 in the cytosol. quinone reductase (EC 7.1.1.2), encoded by CP046176_1_4091.
- 3.8 H+ [cytosol] + NADH [cytosol] + 2-Demethylmenaquinone 8 [cytosol] => NAD [cytosol] + 2.8 H+ [extracellular space] + 2-Demethylmenaquinol 8 [cytosol]. NADH dehydrogenase (demethylmenaquinone-8 & 2.8 protons) (EC 7.1.1.2), encoded by CP046176_1_4091.

Genes: CP046176_1_4091, CP046176_1_2242, CP046176_1_2243, CP046176_1_2245, CP046176_1_2246, CP046176_1_2247, CP046176_1_467, CP046176_1_471, CP046176_1_472

Subsystem: NADH to cytochrome bo oxidase electron transfer I